Phenylalanine, tyrosine and tryptophan biosynthesis - Campylobacter fetus subsp. fetus 04/554
KEGG pathway cft00400
Organism: Campylobacter fetus subsp. fetus 04/554 (Prokaryotes > Bacteria > Campylobacterota > Campylobacter)
Derived from the reference map by orthology, which does not show that the pathway is active here.
Class: Metabolism > Amino acid metabolism

## Shikimate pathway, phosphoenolpyruvate + erythrose-4P => chorismate (module M00022, complete in this genome)
Step 1: Phosphoenolpyruvate + D-Erythrose 4-phosphate => 2-Dehydro-3-deoxy-D-arabino-heptonate 7-phosphate. Phosphoenolpyruvate + D-Erythrose 4-phosphate + H2O <=> 2-Dehydro-3-deoxy-D-arabino-heptonate 7-phosphate + Orthophosphate (R01826, EC 2.5.1.54). Catalysed by 3-deoxy-7-phosphoheptulonate synthase: aroG (CFF04554_0626).
Step 2: 2-Dehydro-3-deoxy-D-arabino-heptonate 7-phosphate => 3-Dehydroquinate. 2-Dehydro-3-deoxy-D-arabino-heptonate 7-phosphate <=> 3-Dehydroquinate + Orthophosphate (R03083, EC 4.2.3.4). Catalysed by 3-dehydroquinate synthase: aroB (CFF04554_0860).
Step 3: 3-Dehydroquinate <=> 3-Dehydroshikimate. 3-Dehydroquinate <=> 3-Dehydroshikimate + H2O (R03084, EC 4.2.1.10). Catalysed by 3-dehydroquinate dehydratase II: aroD (CFF04554_1517).
Step 4: 3-Dehydroshikimate <=> Shikimate. Shikimate + NADP+ <=> 3-Dehydroshikimate + NADPH + H+ (R02413, EC 1.1.1.25). Catalysed by shikimate dehydrogenase: aroE (CFF04554_1165).
Step 5: Shikimate => Shikimate 3-phosphate. ATP + Shikimate <=> ADP + Shikimate 3-phosphate (R02412, EC 2.7.1.71). Catalysed by shikimate kinase: aroK (CFF04554_1357).
Step 6: Shikimate 3-phosphate <=> 5-O-(1-Carboxyvinyl)-3-phosphoshikimate. Phosphoenolpyruvate + Shikimate 3-phosphate <=> Orthophosphate + 5-O-(1-Carboxyvinyl)-3-phosphoshikimate (R03460, EC 2.5.1.19). Catalysed by 3-phosphoshikimate 1-carboxyvinyltransferase: aroA (CFF04554_1279).
Step 7: 5-O-(1-Carboxyvinyl)-3-phosphoshikimate => Chorismate. 5-O-(1-Carboxyvinyl)-3-phosphoshikimate <=> Chorismate + Orthophosphate (R01714, EC 4.2.3.5). Catalysed by chorismate synthase: aroC (CFF04554_1737).

## Tryptophan biosynthesis, chorismate => tryptophan (module M00023, complete in this genome)
Step 1: Chorismate => Anthranilate. Chorismate + Ammonia <=> Anthranilate + Pyruvate + H2O (R00985, EC 4.1.3.27). Catalysed by anthranilate synthase component I: trpE (CFF04554_0349); anthranilate synthase/phosphoribosyltransferase: trpDG (CFF04554_0350). Alternatively: Chorismate + L-Glutamine <=> Anthranilate + Pyruvate + L-Glutamate (R00986, EC 4.1.3.27). Catalysed by anthranilate synthase component I: trpE; anthranilate synthase/phosphoribosyltransferase: trpDG.
Step 2: Anthranilate <=> N-(5-Phospho-D-ribosyl)anthranilate. N-(5-Phospho-D-ribosyl)anthranilate + Diphosphate <=> Anthranilate + 5-Phospho-alpha-D-ribose 1-diphosphate (R01073, EC 2.4.2.18). Catalysed by anthranilate synthase/phosphoribosyltransferase: trpDG.
Step 3: N-(5-Phospho-D-ribosyl)anthranilate <=> 1-(2-Carboxyphenylamino)-1-deoxy-D-ribulose 5-phosphate (R03509, EC 5.3.1.24). Catalysed by phosphoribosylanthranilate isomerase: trpF (CFF04554_0351).
Step 4: 1-(2-Carboxyphenylamino)-1-deoxy-D-ribulose 5-phosphate <=> Indoleglycerol phosphate. 1-(2-Carboxyphenylamino)-1-deoxy-D-ribulose 5-phosphate <=> Indoleglycerol phosphate + CO2 + H2O (R03508, EC 4.1.1.48). Catalysed by indole-3-glycerol phosphate synthase: trpC (CFF04554_0633).
Step 5: Indoleglycerol phosphate <=> L-Tryptophan. L-Serine + Indoleglycerol phosphate <=> L-Tryptophan + D-Glyceraldehyde 3-phosphate + H2O (R02722, EC 4.2.1.20). Catalysed by tryptophan synthase alpha chain: trpA (CFF04554_0353); tryptophan synthase beta chain: trpB (CFF04554_0352).

## Tyrosine biosynthesis, chorismate => HPP => tyrosine (module M00025, partly present)
Step 1: Chorismate <=> Prephenate (R01715, EC 5.4.99.5). Catalysed by chorismate mutase / prephenate dehydratase: pheA (CFF04554_0269).
Step 2: Prephenate <=> 3-(4-Hydroxyphenyl)pyruvate. Prephenate + NAD+ <=> 3-(4-Hydroxyphenyl)pyruvate + CO2 + NADH + H+ (R01728, EC 1.3.1.12). Catalysed by prephenate dehydrogenase: tyrA (CFF04554_1512).
Step 3: 3-(4-Hydroxyphenyl)pyruvate <=> L-Tyrosine. L-Tyrosine + 2-Oxoglutarate <=> 3-(4-Hydroxyphenyl)pyruvate + L-Glutamate (R00734, EC 2.6.1.1, 2.6.1.9). Catalysed by aspartate aminotransferase: aspB (CFF04554_0900); histidinol-phosphate aminotransferase: hisC (CFF04554_0268).

## Further reactions
* Prephenate => Phenylpyruvate. Prephenate <=> Phenylpyruvate + H2O + CO2 (R01373, EC 4.2.1.51). Catalysed by chorismate mutase / prephenate dehydratase: pheA.
* Phenylpyruvate <=> L-Phenylalanine. L-Phenylalanine + 2-Oxoglutarate <=> Phenylpyruvate + L-Glutamate (R00694, EC 2.6.1.1, 2.6.1.9). Catalysed by aspartate aminotransferase: aspB; histidinol-phosphate aminotransferase: hisC.
* L-Arogenate => L-Phenylalanine. L-Arogenate <=> L-Phenylalanine + H2O + CO2 (R00691, EC 4.2.1.51). Catalysed by chorismate mutase / prephenate dehydratase: pheA.
* Indoleglycerol phosphate <=> Indole. Indoleglycerol phosphate <=> Indole + D-Glyceraldehyde 3-phosphate (R02340, EC 4.2.1.20). Catalysed by tryptophan synthase alpha chain: trpA; tryptophan synthase beta chain: trpB.
* Indole => L-Tryptophan. L-Serine + Indole <=> L-Tryptophan + H2O (R00674, EC 4.2.1.20). Catalysed by tryptophan synthase alpha chain: trpA; tryptophan synthase beta chain: trpB.

## Modules complete in this genome
* Shikimate pathway, phosphoenolpyruvate + erythrose-4P => chorismate (M00022)
* Tryptophan biosynthesis, chorismate => tryptophan (M00023)
